A KEGG organism pathway
Organism: Synechococcus sp. WH 8103 (Prokaryotes > Bacteria > Cyanobacteriota > Synechococcus)
Genes are placed on KEGG's reference pathway by orthology. The organism may not use every step.

Reactions
L-Selenocysteine => L-Alanine + Hydrogen selenide. L-Selenocysteine + Reduced acceptor <=> Hydrogen selenide + L-Alanine + Acceptor (R03599, EC 4.4.1.16). Catalysed by cysteine desulfurase / selenocysteine lyase: SynWH8103_00353.
Selenate => Adenylyl selenate. ATP + Selenate <=> Diphosphate + Adenylyl selenate (R04929, EC 2.7.7.4). Catalysed by sulfate adenylyltransferase: sat (SynWH8103_00333).
Se-Methyl-L-selenocysteine => Methaneselenol. Se-Methyl-L-selenocysteine + H2O <=> Pyruvate + Ammonia + Methaneselenol (R09366, EC 4.4.1.1). Catalysed by cystathionine gamma-lyase: metB_CysA (SynWH8103_00773).
L-Selenocysteine => L-Selenocystathionine. O-Phosphorylhomoserine + L-Selenocysteine <=> L-Selenocystathionine + Orthophosphate (R04944, EC 2.5.1.48). Catalysed by cystathionine gamma-synthase: metB (SynWH8103_00772).
Selenohomocysteine => L-Selenomethionine. Selenohomocysteine + 5-Methyltetrahydropteroyltri-L-glutamate <=> L-Selenomethionine + Tetrahydropteroyltri-L-glutamate (R09365, EC 2.1.1.13). Catalysed by 5-methyltetrahydrofolate--homocysteine methyltransferase: metH (SynWH8103_01375).
L-Selenomethionine => Methaneselenol. L-Selenomethionine + H2O <=> Methaneselenol + Ammonia + 2-Oxobutanoate (R04770, EC 4.4.1.1). Catalysed by cystathionine gamma-lyase: metB_CysA.
L-Selenomethionine => Selenomethionyl-tRNA(Met). ATP + L-Selenomethionine + tRNA(Met) <=> AMP + Diphosphate + Selenomethionyl-tRNA(Met) (R04773, EC 6.1.1.10). Catalysed by methionyl-tRNA synthetase: metG (SynWH8103_01356).
L-Selenocysteine => L-Selenocystathionine. O-Succinyl-L-homoserine + L-Selenocysteine <=> L-Selenocystathionine + Succinate (R04946, EC 2.5.1.48). Catalysed by cystathionine gamma-synthase: metB.
Selenite => Hydrogen selenide. Hydrogen selenide + 3 NADP+ + 3 H2O <=> Selenite + 3 NADPH + 5 H+ (R03596, EC 1.8.1.9). Catalysed by thioredoxin reductase (NADPH): trxB (SynWH8103_00786).
Methylselenic acid => Methaneselenol. 2 NADPH + 2 H+ + Methylselenic acid <=> 2 NADP+ + 2 H2O + Methaneselenol (R09372, EC 1.8.1.9). Catalysed by thioredoxin reductase (NADPH): trxB.

The pathway described above: Selenocompound metabolism - Synechococcus sp. WH 8103
KEGG pathway synw00450
Class: Metabolism > Metabolism of other amino acids
